Cardiolipin Biosynthesis CL(18:1(11Z)/22:6(4Z,7Z,10Z,13Z,16Z,19Z)/18:1(9Z)/18:2(9Z,12Z)) (SMP0028858, PW029735)

Organism: Homo sapiens
Category: Metabolite Pathway / Metabolic

Description:
Cardiolipin (CL) is an important component of the inner mitochondrial membrane where it constitutes about 20% of the total lipid composition. It is essential for the optimal function of numerous enzymes that are involved in mitochondrial energy metabolism. (Wikipedia) Cardiolipin biosynthesis occurs mainly in the mitochondria, but there also exists an alternative synthesis route for CDP-diacylglycerol that takes place in the endoplasmic reticulum. This second route may supplement this pathway. All membrane-localized enzymes are coloured dark green in the image. First, dihydroxyacetone phosphate (or glycerone phosphate) from glycolysis is used by the cytosolic enzyme glycerol-3-phosphate dehydrogenase [NAD(+)] to synthesize sn-glycerol 3-phosphate. Second, the mitochondrial outer membrane enzyme glycerol-3-phosphate acyltransferase esterifies an acyl-group to the sn-1 position of sn-glycerol 3-phosphate to form 1-acyl-sn-glycerol 3-phosphate (lysophosphatidic acid or LPA). Third, the enzyme 1-acyl-sn-glycerol-3-phosphate acyltransferase converts LPA into phosphatidic acid (PA or 1,2-diacyl-sn-glycerol 3-phosphate) by esterifying an acyl-group to the sn-2 position of the glycerol backbone. PA is then transferred to the inner mitochondrial membrane to continue cardiolipin synthesis. Fourth, magnesium-dependent phosphatidate cytidylyltransferase catalyzes the conversion of PA into CDP-diacylglycerol. Fifth, CDP-diacylglycerol--glycerol-3-phosphate 3-phosphatidyltransferase synthesizes phosphatidylglycerophosphate (PGP). Sixth, phosphatidylglycerophosphatase and protein-tyrosine phosphatase dephosphorylates PGP to form phosphatidylglycerol (PG). Last, cardiolipin synthase catalyzes the synthesis of cardiolipin by transferring a phosphatidyl group from a second CDP-diacylglycerol to PG. It requires a divalent metal cation cofactor.

Steps:
1. NADH + Dihydroxyacetone phosphate + Hydrogen Ion => NAD + Glycerol 3-phosphate; enzyme: Glycerol-3-phosphate dehydrogenase [NAD(+)], cytoplasmic (GPD1)
2. Glycerol 3-phosphate + cis-Vaccenoyl-CoA => Coenzyme A + LPA(18:1(11Z)/0:0); enzyme: Glycerol-3-phosphate acyltransferase 1, mitochondrial (GPAM)
3. Docosahexaenoyl-CoA + LPA(18:1(11Z)/0:0) => Coenzyme A + PA(18:1(11Z)/22:6(4Z,7Z,10Z,13Z,16Z,19Z)); enzyme: 1-acyl-sn-glycerol-3-phosphate acyltransferase epsilon (AGPAT5)
4. Cytidine triphosphate + PA(18:1(11Z)/22:6(4Z,7Z,10Z,13Z,16Z,19Z)) => CDP-DG(18:1(11Z)/22:6(4Z,7Z,10Z,13Z,16Z,19Z)) + Pyrophosphate; enzyme: Phosphatidate cytidylyltransferase 2 (CDS2); EC 2.7.7.41
5. CDP-DG(18:1(11Z)/22:6(4Z,7Z,10Z,13Z,16Z,19Z)) + Glycerol 3-phosphate => Cytidine monophosphate + PGP(18:1(11Z)/22:6(4Z,7Z,10Z,13Z,16Z,19Z)); enzyme: CDP-diacylglycerol--glycerol-3-phosphate 3-phosphatidyltransferase, mitochondrial (PGS1); EC 2.7.8.5
6. Water + PGP(18:1(11Z)/22:6(4Z,7Z,10Z,13Z,16Z,19Z)) => Phosphate + PG(18:1(11Z)/22:6(4Z,7Z,10Z,13Z,16Z,19Z)); enzyme: Phosphatidylglycerophosphatase and protein-tyrosine phosphatase 1 (PTPMT1)
7. CDP-DG(18:1(9Z)/18:2(9Z,12Z)) + PG(18:1(11Z)/22:6(4Z,7Z,10Z,13Z,16Z,19Z)) => Cytidine monophosphate + CL(18:1(11Z)/22:6(4Z,7Z,10Z,13Z,16Z,19Z)/18:1(9Z)/18:2(9Z,12Z)); enzyme: Cardiolipin synthase (CRLS1)

Linked pathways:
Glycolysis via Dihydroxyacetone phosphate

Proteins:
Phosphatidate cytidylyltransferase 2 (CDS2, O95674); Cardiolipin synthase (CRLS1, Q9UJA2); CDP-diacylglycerol--glycerol-3-phosphate 3-phosphatidyltransferase, mitochondrial (PGS1, Q32NB8); Glycerol-3-phosphate acyltransferase 1, mitochondrial (GPAM, Q9HCL2); Glycerol-3-phosphate dehydrogenase [NAD(+)], cytoplasmic (GPD1, P21695); Phosphatidylglycerophosphatase and protein-tyrosine phosphatase 1 (PTPMT1, Q8WUK0); 1-acyl-sn-glycerol-3-phosphate acyltransferase epsilon (AGPAT5, Q9NUQ2)

Metabolites:
CDP-DG(18:1(11Z)/22:6(4Z,7Z,10Z,13Z,16Z,19Z)); CDP-DG(18:1(9Z)/18:2(9Z,12Z)); CL(18:1(11Z)/22:6(4Z,7Z,10Z,13Z,16Z,19Z)/18:1(9Z)/18:2(9Z,12Z)); Coenzyme A; Cytidine monophosphate; Cytidine triphosphate; Dihydroxyacetone phosphate; Docosahexaenoyl-CoA; Glycerol 3-phosphate; Hydrogen Ion; LPA(18:1(11Z)/0:0); NAD; NADH; PA(18:1(11Z)/22:6(4Z,7Z,10Z,13Z,16Z,19Z)); PG(18:1(11Z)/22:6(4Z,7Z,10Z,13Z,16Z,19Z)); PGP(18:1(11Z)/22:6(4Z,7Z,10Z,13Z,16Z,19Z)); Phosphate; Pyrophosphate; Water; cis-Vaccenoyl-CoA

References:
PMID 16678169, PMID 21173190, PMID 22409430, PMID 18238778, PMID 16460752, PMID 24549054, PMID 7772607, PMID 14702039, PMID 17974005